Organism: Homo sapiens
Category: Metabolic

Steps
1. NADH + Dihydroxyacetone phosphate + Hydrogen Ion => NAD + Glycerol 3-phosphate; catalysed by Glycerol-3-phosphate dehydrogenase [NAD(+)], cytoplasmic (GPD1)
2. Eicosanoyl-CoA + Glycerol 3-phosphate => Coenzyme A + LPA(20:0/0:0); catalysed by Glycerol-3-phosphate acyltransferase 1, mitochondrial (GPAM)
3. Docosahexaenoyl-CoA + LPA(20:0/0:0) => Coenzyme A + PA(20:0/22:6(4Z,7Z,10Z,13Z,16Z,19Z)); catalysed by 1-acyl-sn-glycerol-3-phosphate acyltransferase alpha (AGPAT1)
4. Water + PA(20:0/22:6(4Z,7Z,10Z,13Z,16Z,19Z)) => DG(20:0/22:6(4Z,7Z,10Z,13Z,16Z,19Z)/0:0) + Phosphate; catalysed by Phosphatidate phosphatase LPIN1 (LPIN1)
5. Linoleoyl-CoA + DG(20:0/22:6(4Z,7Z,10Z,13Z,16Z,19Z)/0:0) => Coenzyme A + TG(20:0/22:6(4Z,7Z,10Z,13Z,16Z,19Z)/18:2(9Z,12Z)); catalysed by Diacylglycerol O-acyltransferase 1 (DGAT1)

Linked pathways
Glycolysis via Dihydroxyacetone phosphate

Proteins
Glycerol-3-phosphate acyltransferase 1, mitochondrial (GPAM, Q9HCL2); Glycerol-3-phosphate dehydrogenase [NAD(+)], cytoplasmic (GPD1, P21695); 1-acyl-sn-glycerol-3-phosphate acyltransferase alpha (AGPAT1, Q99943); Diacylglycerol O-acyltransferase 1 (DGAT1, O75907); Phosphatidate phosphatase LPIN1 (LPIN1, Q14693)

Metabolites
Coenzyme A; DG(20:0/22:6(4Z,7Z,10Z,13Z,16Z,19Z)/0:0); Dihydroxyacetone phosphate; Docosahexaenoyl-CoA; Eicosanoyl-CoA; Glycerol 3-phosphate; Hydrogen Ion; LPA(20:0/0:0); Linoleoyl-CoA; NAD; NADH; PA(20:0/22:6(4Z,7Z,10Z,13Z,16Z,19Z)); Phosphate; TG(20:0/22:6(4Z,7Z,10Z,13Z,16Z,19Z)/18:2(9Z,12Z)); Water

Description
A triglyceride (TG, triacylglycerol, TAG, or triacylglyceride) is an ester derived from glycerol and three fatty acids. Triglycerides are the main constituents of body fat in humans and other animals, as well as vegetable fat. They are also present in the blood to enable the bidirectional transference of adipose fat and blood glucose from the liver, and are a major component of human skin oils. (Wikipedia) De novo biosynthesis of triglycerides is also known as the phosphatidic acid pathway, and it is mainly associated with the liver and adipose tissue. All membrane-localized enzymes are coloured dark green in the image. First, dihydroxyacetone phosphate (or glycerone phosphate) from glycolysis is used by the cytosolic enzyme glycerol-3-phosphate dehydrogenase [NAD(+)] to synthesize sn-glycerol 3-phosphate. Second, the mitochondrial outer membrane enzyme glycerol-3-phosphate acyltransferase esterifies an acyl-group to the sn-1 position of sn-glycerol 3-phosphate to form 1-acyl-sn-glycerol 3-phosphate (lysophosphatidic acid or LPA). The next three steps are localized to the endoplasmic reticulum membrane. The enzyme 1-acyl-sn-glycerol-3-phosphate acyltransferase converts LPA into phosphatidic acid (1,2-diacyl-sn-glycerol 3-phosphate) by esterifying an acyl-group to the sn-2 position of the glycerol backbone. Next, magnesium-dependent phosphatidate phosphatase catalyzes the conversion of phosphatidic acid into diacylglycerol. Last, the enzyme diacylglycerol O-acyltransferase synthesizes triacylglycerol from diacylglycerol and a fatty acyl-CoA.

References
PMID 18238778, PMID 21873652, PMID 16214399, PMID 8944226, PMID 24549054, PMID 7772607, PMID 14702039, PMID 17974005

Pathway: De Novo Triacylglycerol Biosynthesis TG(20:0/22:6(4Z,7Z,10Z,13Z,16Z,19Z)/18:2(9Z,12Z)) (SMP0019466, PW020341)